Pentose and glucuronate interconversions - Lactobacillus amylovorus GRL 1112
KEGG pathway lam00040
Organism: Lactobacillus amylovorus GRL 1112 (Prokaryotes > Bacteria > Bacilli > Lactobacillus)
The steps and any description are KEGG's general ones. This genome's genes are matched to them by orthology.
Class: Metabolism > Carbohydrate metabolism

Reactions
* D-Glucose 1-phosphate => UDP-glucose. UTP + D-Glucose 1-phosphate <=> Diphosphate + UDP-glucose (R00289, EC 2.7.7.9). Catalysed by UTP--glucose-1-phosphate uridylyltransferase: LA2_03235, LA2_09485.
* D-Ribulose 5-phosphate <=> D-Xylulose 5-phosphate (R01529, EC 5.1.3.1). Catalysed by ribulose-phosphate 3-epimerase: LA2_07405.
